Metabolism of Other Amino Acids in Homo sapiens
Subsystem of ecModel_batch (SysBioChalmers/EnzymeConstrained_humanModels), a genome-scale metabolic model of Homo sapiens. It holds 8 reactions and 5 genes.

1. Methionine Synthase, EC 2.1.1.13
   5-methyl-THF + selenohomocysteine => H+ + THF + selenomethionine  (nucleus)

2. Methionine Synthase, EC 2.1.1.13
   5-methyl-THF + selenohomocysteine => H+ + selenomethionine + THF  (endoplasmic reticulum)

3. Flavin-Containing Monooxygenase (arm)
   H+ + NADPH + O2 + selenomethionine => pmet_RN0001R  (endoplasmic reticulum)
   Genes: FMO3 or FMO1 or FMO4 or FMO2 or FMO5

4. Flavin-Containing Monooxygenase (No1)
   1.177e-05 prot_P31513 [extracellular] + pmet_RN0001R [endoplasmic reticulum] => H2O [endoplasmic reticulum] + NADP+ [endoplasmic reticulum] + selenomethionine-se-oxide [endoplasmic reticulum]
   Genes: FMO3

5. Flavin-Containing Monooxygenase (No2)
   1.177e-05 prot_Q01740 [extracellular] + pmet_RN0001R [endoplasmic reticulum] => H2O [endoplasmic reticulum] + NADP+ [endoplasmic reticulum] + selenomethionine-se-oxide [endoplasmic reticulum]
   Genes: FMO1

6. Flavin-Containing Monooxygenase (No3)
   1.177e-05 prot_P31512 [extracellular] + pmet_RN0001R [endoplasmic reticulum] => H2O [endoplasmic reticulum] + NADP+ [endoplasmic reticulum] + selenomethionine-se-oxide [endoplasmic reticulum]
   Genes: FMO4

7. Flavin-Containing Monooxygenase (No4)
   1.177e-05 prot_Q99518 [extracellular] + pmet_RN0001R [endoplasmic reticulum] => H2O [endoplasmic reticulum] + NADP+ [endoplasmic reticulum] + selenomethionine-se-oxide [endoplasmic reticulum]
   Genes: FMO2

8. Flavin-Containing Monooxygenase (No5)
   1.177e-05 prot_P49326 [extracellular] + pmet_RN0001R [endoplasmic reticulum] => H2O [endoplasmic reticulum] + NADP+ [endoplasmic reticulum] + selenomethionine-se-oxide [endoplasmic reticulum]
   Genes: FMO5